Path2Models BMID000000140645: Lysine biosynthesis
Organism: Bacillus pumilus (strain SAFR-032)
19 reactions and 32 genes.
The model assigns no subsystems; reactions are grouped by the KEGG pathway of their KEGG reaction, so a group may be only a fragment of its pathway. Arrows are two-way because the pipeline did not curate directions.

reaction | equation | compartment | EC | gene rule | PMID
ATP:L-aspartate 4-phosphotransferase | ATP + L-aspartate(1-) ⇌ 4-phosphonato-L-aspartic acid(2-) + ADP | intracellular | 2.7.2.4 | BPUM_RS01980 [BPUM_0356] or dapG [BPUM_1580] or BPUM_RS12470 [BPUM_2505] or MetaCyc_GH6N_373_MONOMER or MetaCyc_GH6N_1635_MONOMER or MetaCyc_GH6N_2563_MONOMER | -
L-Aspartate-4-semialdehyde:NADP+ oxidoreductase (phosphorylating) | H(+) + 4-phosphonato-L-aspartic acid(2-) + NADPH ⇌ L-aspartate 4-semialdehyde + NADP(+) + phosphate | intracellular | 1.2.1.11 | asd [BPUM_1579] or MetaCyc_GH6N_1634_MONOMER | -
L-Homoserine:NAD+ oxidoreductase | H(+) + NADH(2-) + L-aspartate 4-semialdehyde ⇌ L-homoserine zwitterion + NAD(+) | intracellular | 1.1.1.3 | BPUM_RS14445 [BPUM_2888] | -
L-homoserine:NADP+ oxidoreductase | H(+) + L-aspartate 4-semialdehyde + NADPH ⇌ L-homoserine zwitterion + NADP(+) | intracellular | 1.1.1.3 | BPUM_RS14445 [BPUM_2888] or MetaCyc_GH6N_1484_MONOMER or MetaCyc_GH6N_2969_MONOMER | -
2,3,4,5-Tetrahydrodipicolinate:NADP+ oxidoreductase | H(+) + NADPH + (S)-2,3-dihydrodipicolinate ⇌ (S)-2,3,4,5-tetrahydrodipicolinate(2-) + NADP(+) | intracellular | 1.3.1.26 | dapB [BPUM_1980] | -
LysW-gamma-L-alpha-aminoadipate 6-semialdehyde:NADP+ 6-oxidoreductase (phosphorylating) | H(+) + LysW-gamma-L-alpha-aminoadipyl 6-phosphate + NADPH ⇌ 2 H(+) + LysW-gamma-L-alpha-aminoadipate 6-semialdehyde + NADP(+) + phosphate | intracellular | 1.2.1.- | qoxD [BPUM_3461] | -
2,3,4,5-Tetrahydrodipicolinate:NAD+ oxidoreductase | H(+) + NADH(2-) + (S)-2,3-dihydrodipicolinate ⇌ (S)-2,3,4,5-tetrahydrodipicolinate(2-) + NAD(+) | intracellular | 1.3.1.26 | dapB [BPUM_1980] | -
Acetyl-CoA:L-2,3,4,5-tetrahydrodipicolinate N2-acetyltransferase | H2O + acetyl-CoA(4-) + (S)-2,3,4,5-tetrahydrodipicolinate(2-) ⇌ CoA + (S)-2-acetamido-6-oxopimelate(2-) | intracellular | 2.3.1.89 | dapD [BPUM_1315] | -
R04467 | (S)-2-acetamido-6-oxopimelate(2-) + L-glutamate ⇌ N-acetyl-LL-2,6-diaminopimelate(1-) + 2-oxoglutarate | intracellular | 2.6.1.- | BPUM_RS06535 [BPUM_1291] | -
N-Succinyl-L-2,6-diaminoheptanedioate:2-oxoglutarate amino-transferase | L-2-succinylamino-6-oxoheptanedioate(3-) + L-glutamate ⇌ N-(3-carboxylatopropionyl)-LL-2,6-diaminopimelate(2-) + 2-oxoglutarate | intracellular | 2.6.1.17 | MetaCyc_GH6N_1099_MONOMER | -
N-Succinyl-LL-2,6-diaminoheptanedioate amidohydrolase | succinate(2-) + (2S,6S)-2,6-diaminopimelic acid dizwitterion ⇌ N-(3-carboxylatopropionyl)-LL-2,6-diaminopimelate(2-) + H2O | intracellular | 3.5.1.18 | pepV [BPUM_2645] | -
N6-Acetyl-LL-2,6-diaminoheptanedioate amidohydrolase | acetate + (2S,6S)-2,6-diaminopimelic acid dizwitterion ⇌ N-acetyl-LL-2,6-diaminopimelate(1-) + H2O | intracellular | 3.5.1.47 | BPUM_RS06650 [BPUM_1316] | -
R04336 | H(+) + H2O + (S)-2,3,4,5-tetrahydrodipicolinate(2-) ⇌ (S)-2-amino-6-oxopimelate | intracellular | 3.5.99.- | - | -
L-aspartate-4-semialdehyde hydro-lyase [adding pyruvate and cyclizing; (2S,4S)-4-hydroxy-2,3,4,5-tetrahydrodipicolinate-forming] | pyruvate + L-aspartate 4-semialdehyde ⇌ H(+) + H2O + (4S)-4-hydroxy-2,3,4,5-tetrahydro-(2S)-dipicolinate | intracellular | 4.3.3.-, 4.3.3.7 | BPUM_RS01655 [BPUM_0291] or dapA [BPUM_1581] or dapA [BPUM_2978] or MetaCyc_GH6N_308_MONOMER or MetaCyc_GH6N_1636_MONOMER or MetaCyc_GH6N_3059_MONOMER | -
UDP-N-acetylmuramoyl-L-alanyl-D-glutamyl-meso-2,6-diaminoheptanedioate:D-alanyl-D-alanine ligase(ADP-forming) | H(+) + UDP-N-acetylmuramoyl-L-alanyl-D-glutamyl-6-carboxy-L-lysyl-D-alanyl-D-alanine + ADP + phosphate ⇌ UDP-N-acetylmuramoyl-L-alanyl-D-gamma-glutamyl-meso-2,6-diaminoheptanedioate(4-) + ATP + D-alanyl-D-alanine | intracellular | 6.3.2.10, 6.3.2.15 | BPUM_RS02325 [BPUM_0428] or MetaCyc_GH6N_445_MONOMER | -
UDP-N-acetylmuramoyl-L-alanyl-D-glutamate:(L)-meso-2,6-diaminoheptanedioate gamma-ligase (ADP-forming) | H(+) + UDP-N-acetylmuramoyl-L-alanyl-D-gamma-glutamyl-meso-2,6-diaminoheptanedioate(4-) + ADP + phosphate ⇌ ATP + meso-2,6-diaminopimelic acid dizwitterion + UDP-N-acetylmuramoyl-L-alanyl-D-glutamate(4-) | intracellular | 6.3.2.13 | BPUM_RS07120 [BPUM_1411] or MetaCyc_GH6N_1466_MONOMER | -
LL-2,6-Diaminoheptanedioate 2-epimerase | (2S,6S)-2,6-diaminopimelic acid dizwitterion ⇌ meso-2,6-diaminopimelic acid dizwitterion | intracellular | 5.1.1.7 | dapF [BPUM_2877] or MetaCyc_GH6N_2958_MONOMER | -
meso-2,6-diaminoheptanedioate carboxy-lyase (L-lysine-forming) | H(+) + meso-2,6-diaminopimelic acid dizwitterion ⇌ CO(2) + L-lysinium(1+) | intracellular | 4.1.1.20 | lysA [BPUM_2068] or MetaCyc_GH6N_2125_MONOMER | -
2-Hydroxybutane-1,2,4-tricarboxylate hydro-lyase | H2O + but-1-ene-1,2,4-tricarboxylate ⇌ (2R)-homocitrate | intracellular | 4.2.1.114, 4.2.1.36, 4.2.1.79 | acnA [BPUM_1699] | -